Cardiolipin Biosynthesis CL(16:1(9Z)/14:0/22:5(4Z,7Z,10Z,13Z,16Z)/18:2(9Z,12Z)) (SMP0209497)

Organism: Homo sapiens
Category: Metabolite Pathway / Metabolic

Description:
Cardiolipin (CL) is an important component of the inner mitochondrial membrane where it constitutes about 20% of the total lipid composition. It is essential for the optimal function of numerous enzymes that are involved in mitochondrial energy metabolism (Wikipedia). Cardiolipin biosynthesis occurs mainly in the mitochondria, but there also exists an alternative synthesis route for CDP-diacylglycerol that takes place in the endoplasmic reticulum. This second route may supplement this pathway. All membrane-localized enzymes are coloured dark green in the image. First, dihydroxyacetone phosphate (or glycerone phosphate) from glycolysis is used by the cytosolic enzyme glycerol-3-phosphate dehydrogenase [NAD(+)] to synthesize sn-glycerol 3-phosphate. Second, the mitochondrial outer membrane enzyme glycerol-3-phosphate acyltransferase esterifies an acyl-group to the sn-1 position of sn-glycerol 3-phosphate to form 1-acyl-sn-glycerol 3-phosphate (lysophosphatidic acid or LPA). Third, the enzyme 1-acyl-sn-glycerol-3-phosphate acyltransferase converts LPA into phosphatidic acid (PA or 1,2-diacyl-sn-glycerol 3-phosphate) by esterifying an acyl-group to the sn-2 position of the glycerol backbone. PA is then transferred to the inner mitochondrial membrane to continue cardiolipin synthesis. Fourth, magnesium-dependent phosphatidate cytidylyltransferase catalyzes the conversion of PA into CDP-diacylglycerol. Fifth, CDP-diacylglycerol--glycerol-3-phosphate 3-phosphatidyltransferase synthesizes phosphatidylglycerophosphate (PGP). Sixth, phosphatidylglycerophosphatase and protein-tyrosine phosphatase dephosphorylates PGP to form phosphatidylglycerol (PG). Last, cardiolipin synthase catalyzes the synthesis of cardiolipin by transferring a phosphatidyl group from a second CDP-diacylglycerol to PG. It requires a divalent metal cation cofactor.

Reactions among these elements:
1. Dihydroxyacetone phosphate + NADH => Glycerol 3-phosphate + NAD; catalyst: Glycerol-3-phosphate dehydrogenase [NAD(+)], cytoplasmic (GPD1)

Proteins:
Glycerol-3-phosphate dehydrogenase [NAD(+)], cytoplasmic (GPD1, P21695); 1-Acyl-sn-glycerol-3-phosphate acyltransferase epsilon (AGPAT5, Q9NUQ2); Phosphatidate cytidylyltransferase 2 (CDS2, O95674); CDP-diacylglycerol--glycerol-3-phosphate 3-phosphatidyltransferase, mitochondrial (PGS1, Q32NB8); Phosphatidylglycerophosphatase and protein-tyrosine phosphatase 1 (PTPMT1, Q8WUK0); Cardiolipin synthase (CRLS1, Q9UJA2); Glycerol-3-phosphate acyltransferase

Genes in the diagram:
GPAM

Metabolites:
CDP-DG(16:1(9Z)/14:0); CDP-DG(22:5(4Z,7Z,10Z,13Z,16Z)/18:2(9Z,12Z)); Coenzyme A; Cytidine monophosphate; Cytidine triphosphate; Dihydroxyacetone phosphate; Glycerol 3-phosphate; Hydrogen Ion; LysoPA(16:1(9Z)/0:0); NAD; NADH; PA(16:1(9Z)/14:0); PG(16:0/16:0); PGP(16:1(9Z)/14:0); Phosphate; Pyrophosphate; Tetradecanoyl-CoA ; Water

References:
PMID 16678169, PMID 21173190, PMID 22409430, PMID 18238778, PMID 24549054, PMID 7772607, PMID 14702039, PMID 17974005